# Biosynthesis of amino acids - Natronobacterium lacisalsi
KEGG pathway hlc01230
Organism: Natronobacterium lacisalsi (Prokaryotes > Archaea > Methanobacteriota > Natronobacterium)
Genes are placed on KEGG's reference pathway by orthology. The organism may not use every step.
Class: Pathway map

This map presents a modular architecture of the biosynthesis pathways of twenty amino acids, which may be viewed as consisting of the core part and its extensions. The core part is the KEGG module for conversion of three-carbon compounds from glyceraldehyde-3P to pyruvate, together with the pathways around serine and glycine. This KEGG module is the most conserved one in the KEGG MODULE database and is found in almost all the completely sequenced genomes. The extensions are the pathways containing the reaction modules RM001, RM033, RM032, and RM002 for biosynthesis of branched-chain amino acids (left) and basic amino acids (bottom), and the pathways for biosynthesis of histidine and aromatic amino acids (top right). It is interesting to note that the so-called essential amino acids that cannot be synthesized in human and other organisms generally appear in these extensions. Furthermore, the bottom extension of basic amino acids appears to be most divergent containing multiple pathways for lysine biosynthesis and multiple gene sets for arginine biosynthesis.

## Valine/isoleucine biosynthesis, pyruvate => valine / 2-oxobutanoate => isoleucine (module M00019, complete in this genome)
1. Pyruvate => (S)-2-Acetolactate. (S)-2-Acetolactate + CO2 <=> 2 Pyruvate (R00226, EC 2.2.1.6). Catalysed by acetolactate synthase I/II/III large subunit: CHINAEXTREME00005, CHINAEXTREME02560, CHINAEXTREME08925; acetolactate synthase I/III small subunit: CHINAEXTREME08920.
2. (S)-2-Acetolactate <=> 3-Hydroxy-3-methyl-2-oxobutanoic acid (R05071, EC 1.1.1.86). Catalysed by ketol-acid reductoisomerase: CHINAEXTREME08915.
3. 3-Hydroxy-3-methyl-2-oxobutanoic acid => (R)-2,3-Dihydroxy-3-methylbutanoate. (R)-2,3-Dihydroxy-3-methylbutanoate + NADP+ <=> 3-Hydroxy-3-methyl-2-oxobutanoic acid + NADPH + H+ (R04440, EC 1.1.1.86). Catalysed by ketol-acid reductoisomerase: CHINAEXTREME08915.
* Alternative to steps 2-3: (S)-2-Acetolactate => (R)-2,3-Dihydroxy-3-methylbutanoate. (R)-2,3-Dihydroxy-3-methylbutanoate + NADP+ <=> (S)-2-Acetolactate + NADPH + H+ (R04439, EC 1.1.1.86). Catalysed by ketol-acid reductoisomerase: CHINAEXTREME08915.
4. (R)-2,3-Dihydroxy-3-methylbutanoate => 3-Methyl-2-oxobutanoic acid. (R)-2,3-Dihydroxy-3-methylbutanoate <=> 3-Methyl-2-oxobutanoic acid + H2O (R04441, EC 4.2.1.9). Catalysed by dihydroxy-acid dehydratase: CHINAEXTREME12765.
5. 3-Methyl-2-oxobutanoic acid <=> L-Valine. L-Valine + 2-Oxoglutarate <=> 3-Methyl-2-oxobutanoic acid + L-Glutamate (R01214, EC 2.6.1.42). Catalysed by branched-chain amino acid aminotransferase: CHINAEXTREME01340, CHINAEXTREME09190.
6. New starting compound: 2-Oxobutanoate => (S)-2-Aceto-2-hydroxybutanoate. Pyruvate + 2-Oxobutanoate <=> (S)-2-Aceto-2-hydroxybutanoate + CO2 (R08648, EC 2.2.1.6). Catalysed by acetolactate synthase I/II/III large subunit: CHINAEXTREME00005, CHINAEXTREME02560, CHINAEXTREME08925; acetolactate synthase I/III small subunit: CHINAEXTREME08920.
7. (S)-2-Aceto-2-hydroxybutanoate <=> (R)-3-Hydroxy-3-methyl-2-oxopentanoate (R05069, EC 1.1.1.86). Catalysed by ketol-acid reductoisomerase: CHINAEXTREME08915.
8. (R)-3-Hydroxy-3-methyl-2-oxopentanoate => (R)-2,3-Dihydroxy-3-methylpentanoate. (R)-2,3-Dihydroxy-3-methylpentanoate + NADP+ <=> (R)-3-Hydroxy-3-methyl-2-oxopentanoate + NADPH + H+ (R05068, EC 1.1.1.86). Catalysed by ketol-acid reductoisomerase: CHINAEXTREME08915.
9. (R)-2,3-Dihydroxy-3-methylpentanoate => (S)-3-Methyl-2-oxopentanoic acid. (R)-2,3-Dihydroxy-3-methylpentanoate <=> (S)-3-Methyl-2-oxopentanoic acid + H2O (R05070, EC 4.2.1.9). Catalysed by dihydroxy-acid dehydratase: CHINAEXTREME12765.
10. (S)-3-Methyl-2-oxopentanoic acid <=> L-Isoleucine. L-Isoleucine + 2-Oxoglutarate <=> (S)-3-Methyl-2-oxopentanoic acid + L-Glutamate (R02199, EC 2.6.1.42). Catalysed by branched-chain amino acid aminotransferase: CHINAEXTREME01340, CHINAEXTREME09190.

## Histidine biosynthesis, PRPP => histidine (module M00026, complete in this genome)
1. 5-Phospho-alpha-D-ribose 1-diphosphate => 1-(5-Phospho-D-ribosyl)-ATP. 1-(5-Phospho-D-ribosyl)-ATP + Diphosphate <=> ATP + 5-Phospho-alpha-D-ribose 1-diphosphate (R01071, EC 2.4.2.17). Catalysed by ATP phosphoribosyltransferase: CHINAEXTREME05240.
2. 1-(5-Phospho-D-ribosyl)-ATP => Phosphoribosyl-AMP. 1-(5-Phospho-D-ribosyl)-ATP + H2O <=> Phosphoribosyl-AMP + Diphosphate (R04035, EC 3.6.1.31). Catalysed by phosphoribosyl-ATP pyrophosphohydrolase: CHINAEXTREME06900.
3. Phosphoribosyl-AMP => 5-(5-Phospho-D-ribosylaminoformimino)-1-(5-phosphoribosyl)-imidazole-4-carboxamide. Phosphoribosyl-AMP + H2O <=> 5-(5-Phospho-D-ribosylaminoformimino)-1-(5-phosphoribosyl)-imidazole-4-carboxamide (R04037, EC 3.5.4.19). Catalysed by phosphoribosyl-AMP cyclohydrolase: CHINAEXTREME05495.
4. 5-(5-Phospho-D-ribosylaminoformimino)-1-(5-phosphoribosyl)-imidazole-4-carboxamide <=> N-(5'-Phospho-D-1'-ribulosylformimino)-5-amino-1-(5''-phospho-D-ribosyl)-4-imidazolecarboxamide (R04640, EC 5.3.1.16). Catalysed by phosphoribosylformimino-5-aminoimidazole carboxamide ribotide isomerase: CHINAEXTREME05350.
5. N-(5'-Phospho-D-1'-ribulosylformimino)-5-amino-1-(5''-phospho-D-ribosyl)-4-imidazolecarboxamide => D-erythro-1-(Imidazol-4-yl)glycerol 3-phosphate. N-(5'-Phospho-D-1'-ribulosylformimino)-5-amino-1-(5''-phospho-D-ribosyl)-4-imidazolecarboxamide + L-Glutamine <=> D-erythro-1-(Imidazol-4-yl)glycerol 3-phosphate + 1-(5'-Phosphoribosyl)-5-amino-4-imidazolecarboxamide + L-Glutamate (R04558, EC 4.3.2.10). Catalysed by imidazole glycerol-phosphate synthase subunit HisF: CHINAEXTREME15180; imidazole glycerol-phosphate synthase subunit HisH: CHINAEXTREME07395.
6. D-erythro-1-(Imidazol-4-yl)glycerol 3-phosphate => 3-(Imidazol-4-yl)-2-oxopropyl phosphate. D-erythro-1-(Imidazol-4-yl)glycerol 3-phosphate <=> 3-(Imidazol-4-yl)-2-oxopropyl phosphate + H2O (R03457, EC 4.2.1.19). Catalysed by imidazoleglycerol-phosphate dehydratase: CHINAEXTREME05575.
7. 3-(Imidazol-4-yl)-2-oxopropyl phosphate => L-Histidinol phosphate. L-Histidinol phosphate + 2-Oxoglutarate <=> 3-(Imidazol-4-yl)-2-oxopropyl phosphate + L-Glutamate (R03243, EC 2.6.1.9). Catalysed by histidinol-phosphate aminotransferase: CHINAEXTREME12840.
8. L-Histidinol phosphate => L-Histidinol. L-Histidinol phosphate + H2O <=> L-Histidinol + Orthophosphate (R03013, EC 3.1.3.15). Catalysed by histidinol-phosphatase (PHP family): CHINAEXTREME18250.
9. L-Histidinol => L-Histidinal. L-Histidinol + NAD+ <=> L-Histidinal + NADH + H+ (R03012, EC 1.1.1.23). Catalysed by histidinol dehydrogenase: CHINAEXTREME14760.
10. L-Histidinal => L-Histidine. L-Histidinal + H2O + NAD+ <=> L-Histidine + NADH + H+ (R01163, EC 1.1.1.23). Catalysed by histidinol dehydrogenase: CHINAEXTREME14760.

## Glycolysis, core module involving three-carbon compounds (module M00002, complete in this genome)
1. Glycerone phosphate <=> D-Glyceraldehyde 3-phosphate. D-Glyceraldehyde 3-phosphate <=> Glycerone phosphate (R01015, EC 5.3.1.1). Catalysed by triosephosphate isomerase (TIM): CHINAEXTREME07880, CHINAEXTREME12860.
2. D-Glyceraldehyde 3-phosphate <=> 3-Phospho-D-glyceroyl phosphate. D-Glyceraldehyde 3-phosphate + Orthophosphate + NAD+ <=> 3-Phospho-D-glyceroyl phosphate + NADH + H+ (R01061, EC 1.2.1.12, 1.2.1.59). Catalysed by glyceraldehyde 3-phosphate dehydrogenase (phosphorylating): CHINAEXTREME03230, CHINAEXTREME19250; glyceraldehyde-3-phosphate dehydrogenase (NAD(P)+) (phosphorylating): CHINAEXTREME03235. Alternatively: D-Glyceraldehyde 3-phosphate + Orthophosphate + NADP+ <=> 3-Phospho-D-glyceroyl phosphate + NADPH + H+ (R01063, EC 1.2.1.59). Catalysed by glyceraldehyde-3-phosphate dehydrogenase (NAD(P)+) (phosphorylating): CHINAEXTREME03235.
3. 3-Phospho-D-glyceroyl phosphate <=> 3-Phospho-D-glycerate. ATP + 3-Phospho-D-glycerate <=> ADP + 3-Phospho-D-glyceroyl phosphate (R01512, EC 2.7.2.3). Catalysed by phosphoglycerate kinase: CHINAEXTREME03225.
4. 3-Phospho-D-glycerate <=> 2-Phospho-D-glycerate. 2-Phospho-D-glycerate <=> 3-Phospho-D-glycerate (R01518, EC 5.4.2.12). Catalysed by 2,3-bisphosphoglycerate-independent phosphoglycerate mutase: CHINAEXTREME01875.
5. 2-Phospho-D-glycerate <=> Phosphoenolpyruvate. 2-Phospho-D-glycerate <=> Phosphoenolpyruvate + H2O (R00658, EC 4.2.1.11). Catalysed by enolase 1/2/3: CHINAEXTREME11280.
6. Phosphoenolpyruvate => Pyruvate. ATP + Pyruvate <=> ADP + Phosphoenolpyruvate (R00200, EC 2.7.1.40). Catalysed by pyruvate kinase: CHINAEXTREME00510.

## Tryptophan biosynthesis, chorismate => tryptophan (module M00023, complete in this genome)
1. Chorismate => Anthranilate. Chorismate + Ammonia <=> Anthranilate + Pyruvate + H2O (R00985, EC 4.1.3.27). Catalysed by anthranilate synthase component I: CHINAEXTREME01330, CHINAEXTREME14600; anthranilate synthase component II: CHINAEXTREME01335, CHINAEXTREME14605. Alternatively: Chorismate + L-Glutamine <=> Anthranilate + Pyruvate + L-Glutamate (R00986, EC 4.1.3.27). Catalysed by anthranilate synthase component I: CHINAEXTREME01330, CHINAEXTREME14600; anthranilate synthase component II: CHINAEXTREME01335, CHINAEXTREME14605.
2. Anthranilate => N-(5-Phospho-D-ribosyl)anthranilate. N-(5-Phospho-D-ribosyl)anthranilate + Diphosphate <=> Anthranilate + 5-Phospho-alpha-D-ribose 1-diphosphate (R01073, EC 2.4.2.18). Catalysed by anthranilate phosphoribosyltransferase: CHINAEXTREME14590.
3. N-(5-Phospho-D-ribosyl)anthranilate <=> 1-(2-Carboxyphenylamino)-1-deoxy-D-ribulose 5-phosphate (R03509, EC 5.3.1.24). Catalysed by phosphoribosylanthranilate isomerase: CHINAEXTREME14595.
4. 1-(2-Carboxyphenylamino)-1-deoxy-D-ribulose 5-phosphate => Indoleglycerol phosphate. 1-(2-Carboxyphenylamino)-1-deoxy-D-ribulose 5-phosphate <=> Indoleglycerol phosphate + CO2 + H2O (R03508, EC 4.1.1.48). Catalysed by indole-3-glycerol phosphate synthase: CHINAEXTREME00255.
5. Indoleglycerol phosphate => L-Tryptophan. L-Serine + Indoleglycerol phosphate <=> L-Tryptophan + D-Glyceraldehyde 3-phosphate + H2O (R02722, EC 4.2.1.20). Catalysed by tryptophan synthase alpha chain: CHINAEXTREME00245; tryptophan synthase beta chain: CHINAEXTREME00195, CHINAEXTREME00250.

## Threonine biosynthesis, aspartate => homoserine => threonine (module M00018, complete in this genome)
1. L-Aspartate => 4-Phospho-L-aspartate. ATP + L-Aspartate <=> ADP + 4-Phospho-L-aspartate (R00480, EC 2.7.2.4). Catalysed by aspartate kinase: CHINAEXTREME04640.
2. 4-Phospho-L-aspartate => L-Aspartate 4-semialdehyde. L-Aspartate 4-semialdehyde + Orthophosphate + NADP+ <=> 4-Phospho-L-aspartate + NADPH + H+ (R02291, EC 1.2.1.11). Catalysed by aspartate-semialdehyde dehydrogenase: CHINAEXTREME14715.
3. L-Aspartate 4-semialdehyde => L-Homoserine. L-Homoserine + NAD+ <=> L-Aspartate 4-semialdehyde + NADH + H+ (R01773, EC 1.1.1.3). Catalysed by homoserine dehydrogenase: CHINAEXTREME20190. Alternatively: L-Homoserine + NADP+ <=> L-Aspartate 4-semialdehyde + NADPH + H+ (R01775, EC 1.1.1.3). Catalysed by homoserine dehydrogenase: CHINAEXTREME20190.
4. L-Homoserine => O-Phospho-L-homoserine. ATP + L-Homoserine <=> ADP + O-Phospho-L-homoserine (R01771, EC 2.7.1.39). Catalysed by homoserine kinase: CHINAEXTREME07935.
5. O-Phospho-L-homoserine => L-Threonine. O-Phospho-L-homoserine + H2O <=> L-Threonine + Orthophosphate (R01466, EC 4.2.3.1). Catalysed by threonine synthase: CHINAEXTREME04170, CHINAEXTREME06665, CHINAEXTREME08435, CHINAEXTREME09745.

## Ornithine biosynthesis, mediated by LysW, glutamate => ornithine (module M00763, complete in this genome)
1. L-Glutamate => LysW-L-glutamate. L-Glutamate + alpha-Aminoadipate carrier protein LysW + ATP <=> LysW-L-glutamate + ADP + Orthophosphate (R10929, EC 6.3.2.60). Catalysed by glutamate---[amino group carrier protein] ligase: CHINAEXTREME04215.
2. LysW-L-glutamate => LysW-L-glutamyl 5-phosphate. LysW-L-glutamate + ATP <=> LysW-L-glutamyl 5-phosphate + ADP (R10930, EC 2.7.2.19). Catalysed by [amino group carrier protein]-L-2-aminoadipate/L-glutamate 6-kinase: CHINAEXTREME04205.
3. LysW-L-glutamyl 5-phosphate => LysW-L-glutamate 5-semialdehyde. LysW-L-glutamyl 5-phosphate + NADPH + H+ <=> LysW-L-glutamate 5-semialdehyde + NADP+ + Orthophosphate (R10931, EC 1.2.1.106). Catalysed by [amino group carrier protein]-6-phospho-L-2-aminoadipate/5-phospho-L-glutamate reductase: CHINAEXTREME04210.
4. LysW-L-glutamate 5-semialdehyde => LysW-L-ornithine. LysW-L-glutamate 5-semialdehyde + L-Glutamate <=> LysW-L-ornithine + 2-Oxoglutarate (R10932, EC 2.6.1.-). Catalysed by [amino-group carrier protein]-gamma-(L-lysyl/L-ornithyl)-L-glutamate aminotransferase: CHINAEXTREME04200.
5. LysW-L-ornithine => L-Ornithine. LysW-L-ornithine + H2O <=> L-Ornithine + alpha-Aminoadipate carrier protein LysW (R10933, EC 3.5.1.132). Catalysed by [amino group carrier protein]-lysine/ornithine hydrolase: CHINAEXTREME04195.

## Isoleucine biosynthesis, pyruvate => 2-oxobutanoate (module M00535, complete in this genome)
1. Pyruvate => (R)-2-Methylmalate. Acetyl-CoA + Pyruvate + H2O <=> (R)-2-Methylmalate + CoA (R07399, EC 2.3.3.21). Catalysed by (R)-citramalate synthase: CHINAEXTREME12325.
2. (R)-2-Methylmalate => 2-Methylmaleate. (R)-2-Methylmalate <=> 2-Methylmaleate + H2O (R03896, EC 4.2.1.35). Catalysed by 3-isopropylmalate/(R)-2-methylmalate dehydratase large subunit: CHINAEXTREME08905; 3-isopropylmalate/(R)-2-methylmalate dehydratase small subunit: CHINAEXTREME08900.
3. 2-Methylmaleate => D-erythro-3-Methylmalate. 2-Methylmaleate + H2O <=> D-erythro-3-Methylmalate (R03898, EC 4.2.1.35). Catalysed by 3-isopropylmalate/(R)-2-methylmalate dehydratase large subunit: CHINAEXTREME08905; 3-isopropylmalate/(R)-2-methylmalate dehydratase small subunit: CHINAEXTREME08900.
4. D-erythro-3-Methylmalate => 2-Oxobutanoate. 2-Oxobutanoate + CO2 + NADH + H+ <=> D-erythro-3-Methylmalate + NAD+ (R00994, EC 1.1.1.85). Catalysed by 3-isopropylmalate dehydrogenase: CHINAEXTREME08885.

## Citrate cycle, first carbon oxidation, oxaloacetate => 2-oxoglutarate (module M00010, complete in this genome)
1. Oxaloacetate + Acetyl-CoA => Citrate. Citrate + CoA <=> Acetyl-CoA + H2O + Oxaloacetate (R00351, EC 2.3.3.1, 2.3.3.5). Catalysed by citrate synthase: CHINAEXTREME07545.
2. Citrate => Isocitrate. Citrate <=> cis-Aconitate + H2O (R01325, EC 4.2.1.3). Catalysed by aconitate hydratase: CHINAEXTREME06395, CHINAEXTREME16315. Then: Isocitrate <=> cis-Aconitate + H2O (R01900, EC 4.2.1.3). Catalysed by aconitate hydratase: CHINAEXTREME06395, CHINAEXTREME16315. Alternatively: Citrate <=> Isocitrate (R01324, EC 4.2.1.3). Catalysed by aconitate hydratase: CHINAEXTREME06395, CHINAEXTREME16315.
3. Isocitrate => 2-Oxoglutarate. Isocitrate + NADP+ <=> Oxalosuccinate + NADPH + H+ (R01899, EC 1.1.1.42). Catalysed by isocitrate dehydrogenase: CHINAEXTREME01745. Then: Oxalosuccinate <=> 2-Oxoglutarate + CO2 (R00268, EC 1.1.1.42). Catalysed by isocitrate dehydrogenase: CHINAEXTREME01745. Alternatively: Isocitrate + NADP+ <=> 2-Oxoglutarate + CO2 + NADPH + H+ (R00267, EC 1.1.1.42). Catalysed by isocitrate dehydrogenase: CHINAEXTREME01745.

## Arginine biosynthesis, ornithine => arginine (module M00844, complete in this genome)
1. Carbamoyl phosphate + L-Ornithine => L-Citrulline. Carbamoyl phosphate + L-Ornithine <=> Orthophosphate + L-Citrulline (R01398, EC 2.1.3.3). Catalysed by ornithine carbamoyltransferase: CHINAEXTREME12100.
2. L-Citrulline + L-Aspartate => N-(L-Arginino)succinate. ATP + L-Citrulline + L-Aspartate <=> AMP + Diphosphate + N-(L-Arginino)succinate (R01954, EC 6.3.4.5). Catalysed by argininosuccinate synthase: CHINAEXTREME04230.
3. N-(L-Arginino)succinate => L-Arginine + Fumarate. N-(L-Arginino)succinate <=> Fumarate + L-Arginine (R01086, EC 4.3.2.1). Catalysed by argininosuccinate lyase: CHINAEXTREME04225.

## Cysteine biosynthesis, serine => cysteine (module M00021, complete in this genome)
1. L-Serine => O-Acetyl-L-serine. L-Serine + Acetyl-CoA <=> O-Acetyl-L-serine + CoA (R00586, EC 2.3.1.30). Catalysed by serine O-acetyltransferase: CHINAEXTREME04310.
2. O-Acetyl-L-serine + Hydrogen sulfide => L-Cysteine. O-Acetyl-L-serine + Hydrogen sulfide <=> L-Cysteine + Acetate (R00897, EC 2.5.1.47). Catalysed by cysteine synthase: CHINAEXTREME16350.

## Lysine biosynthesis, succinyl-DAP pathway, aspartate => lysine (module M00016, partly present)
1. L-Aspartate => 4-Phospho-L-aspartate. Reaction R00480 (CHINAEXTREME04640), as in step 1 of module M00018.
2. 4-Phospho-L-aspartate => L-Aspartate 4-semialdehyde. Reaction R02291 (CHINAEXTREME14715), as in step 2 of module M00018.
3. L-Aspartate 4-semialdehyde => (2S,4S)-4-Hydroxy-2,3,4,5-tetrahydrodipicolinate. L-Aspartate 4-semialdehyde + Pyruvate <=> (2S,4S)-4-Hydroxy-2,3,4,5-tetrahydrodipicolinate + H2O (R10147, EC 4.3.3.7). Catalysed by 4-hydroxy-tetrahydrodipicolinate synthase: CHINAEXTREME01160.
4. (2S,4S)-4-Hydroxy-2,3,4,5-tetrahydrodipicolinate => 2,3,4,5-Tetrahydrodipicolinate. 2,3,4,5-Tetrahydrodipicolinate + NAD+ + H2O <=> (2S,4S)-4-Hydroxy-2,3,4,5-tetrahydrodipicolinate + NADH + H+ (R04198, EC 1.17.1.8). Catalysed by 4-hydroxy-tetrahydrodipicolinate reductase: CHINAEXTREME01155. Alternatively: 2,3,4,5-Tetrahydrodipicolinate + NADP+ + H2O <=> (2S,4S)-4-Hydroxy-2,3,4,5-tetrahydrodipicolinate + NADPH + H+ (R04199, EC 1.17.1.8). Catalysed by 4-hydroxy-tetrahydrodipicolinate reductase: CHINAEXTREME01155.
5. 2,3,4,5-Tetrahydrodipicolinate => N-Succinyl-2-L-amino-6-oxoheptanedioate. Succinyl-CoA + 2,3,4,5-Tetrahydrodipicolinate + H2O <=> CoA + N-Succinyl-2-L-amino-6-oxoheptanedioate (R04365, EC 2.3.1.117). Catalysed by 2,3,4,5-tetrahydropyridine-2,6-dicarboxylate N-succinyltransferase: CHINAEXTREME01150.
6. N-Succinyl-2-L-amino-6-oxoheptanedioate => N-Succinyl-LL-2,6-diaminoheptanedioate. Reaction R04475. No gene is listed for this step.
7. N-Succinyl-LL-2,6-diaminoheptanedioate => LL-2,6-Diaminoheptanedioate. N-Succinyl-LL-2,6-diaminoheptanedioate + H2O <=> Succinate + LL-2,6-Diaminoheptanedioate (R02734, EC 3.5.1.18). Catalysed by succinyl-diaminopimelate desuccinylase: CHINAEXTREME01130, CHINAEXTREME18360.
8. LL-2,6-Diaminoheptanedioate => meso-2,6-Diaminoheptanedioate. Reaction R02735. No gene is listed for this step.
9. meso-2,6-Diaminoheptanedioate => L-Lysine. meso-2,6-Diaminoheptanedioate <=> L-Lysine + CO2 (R00451, EC 4.1.1.20). Catalysed by diaminopimelate decarboxylase: CHINAEXTREME01135.

## Methionine biosynthesis, aspartate => homoserine => methionine (module M00017, partly present)
1. L-Aspartate => 4-Phospho-L-aspartate. Reaction R00480 (CHINAEXTREME04640), as in step 1 of module M00018.
2. 4-Phospho-L-aspartate => L-Aspartate 4-semialdehyde. Reaction R02291 (CHINAEXTREME14715), as in step 2 of module M00018.
3. L-Aspartate 4-semialdehyde => L-Homoserine. Reaction R01773 (CHINAEXTREME20190), as in step 3 of module M00018. Alternatively: Reaction R01775 (CHINAEXTREME20190), as in step 3 of module M00018.
4. L-Homoserine => O-Succinyl-L-homoserine. Succinyl-CoA + L-Homoserine <=> CoA + O-Succinyl-L-homoserine (R01777, EC 2.3.1.46). Catalysed by homoserine O-acetyltransferase/O-succinyltransferase: CHINAEXTREME05550.
5. O-Succinyl-L-homoserine => L-Cystathionine. Reaction R03260. No gene is listed for this step.
6. From the product of step 3: L-Homoserine => O-Phospho-L-homoserine. Reaction R01771 (CHINAEXTREME07935), as in step 4 of module M00018.
7. O-Phospho-L-homoserine => L-Cystathionine. Reaction R13363. No gene is listed for this step.
8. L-Cystathionine => L-Homocysteine. Reaction R01286. No gene is listed for this step.
9. L-Homocysteine => L-Methionine. 5-Methyltetrahydropteroyltri-L-glutamate + L-Homocysteine <=> Tetrahydropteroyltri-L-glutamate + L-Methionine (R04405, EC 2.1.1.14). Catalysed by 5-methyltetrahydropteroyltriglutamate--homocysteine methyltransferase: CHINAEXTREME09955, CHINAEXTREME09960.

## Shikimate pathway, phosphoenolpyruvate + erythrose-4P => chorismate (module M00022, partly present)
1. Phosphoenolpyruvate + D-Erythrose 4-phosphate => 2-Dehydro-3-deoxy-D-arabino-heptonate 7-phosphate. Reaction R01826. No gene is listed for this step.
2. 2-Dehydro-3-deoxy-D-arabino-heptonate 7-phosphate => 3-Dehydroquinate. Reaction R03083. No gene is listed for this step.
3. 3-Dehydroquinate => 3-Dehydroshikimate. 3-Dehydroquinate <=> 3-Dehydroshikimate + H2O (R03084, EC 4.2.1.10). Catalysed by 3-dehydroquinate dehydratase I: CHINAEXTREME01410.
4. 3-Dehydroshikimate => Shikimate. Shikimate + NADP+ <=> 3-Dehydroshikimate + NADPH + H+ (R02413, EC 1.1.1.25). Catalysed by shikimate dehydrogenase: CHINAEXTREME01320.
5. Shikimate => Shikimate 3-phosphate. ATP + Shikimate <=> ADP + Shikimate 3-phosphate (R02412, EC 2.7.1.71). Catalysed by shikimate kinase: CHINAEXTREME18160.
6. Shikimate 3-phosphate => 5-O-(1-Carboxyvinyl)-3-phosphoshikimate. Phosphoenolpyruvate + Shikimate 3-phosphate <=> Orthophosphate + 5-O-(1-Carboxyvinyl)-3-phosphoshikimate (R03460, EC 2.5.1.19). Catalysed by 3-phosphoshikimate 1-carboxyvinyltransferase: CHINAEXTREME17365.
7. 5-O-(1-Carboxyvinyl)-3-phosphoshikimate => Chorismate. 5-O-(1-Carboxyvinyl)-3-phosphoshikimate <=> Chorismate + Orthophosphate (R01714, EC 4.2.3.5). Catalysed by chorismate synthase: CHINAEXTREME18260.

## Lysine biosynthesis, mediated by LysW, 2-aminoadipate => lysine (module M00031, partly present)
1. L-2-Aminoadipate => LysW-gamma-L-alpha-aminoadipate. Reaction R09775. No gene is listed for this step.
2. LysW-gamma-L-alpha-aminoadipate => LysW-gamma-L-alpha-aminoadipyl 6-phosphate. LysW-gamma-L-alpha-aminoadipate + ATP <=> LysW-gamma-L-alpha-aminoadipyl 6-phosphate + ADP (R09776, EC 2.7.2.17). Catalysed by [amino group carrier protein]-L-2-aminoadipate/L-glutamate 6-kinase: CHINAEXTREME04205.
3. LysW-gamma-L-alpha-aminoadipyl 6-phosphate => LysW-gamma-L-alpha-aminoadipate 6-semialdehyde. LysW-gamma-L-alpha-aminoadipyl 6-phosphate + NADPH + H+ <=> LysW-gamma-L-alpha-aminoadipate 6-semialdehyde + NADP+ + Orthophosphate (R09777, EC 1.2.1.103). Catalysed by [amino group carrier protein]-6-phospho-L-2-aminoadipate/5-phospho-L-glutamate reductase: CHINAEXTREME04210.
4. LysW-gamma-L-alpha-aminoadipate 6-semialdehyde => LysW-gamma-L-lysine. LysW-gamma-L-alpha-aminoadipate 6-semialdehyde + L-Glutamate <=> LysW-gamma-L-lysine + 2-Oxoglutarate (R09778, EC 2.6.1.118). Catalysed by [amino-group carrier protein]-gamma-(L-lysyl/L-ornithyl)-L-glutamate aminotransferase: CHINAEXTREME04200.
5. LysW-gamma-L-lysine => L-Lysine. LysW-gamma-L-lysine + H2O <=> L-Lysine + alpha-Aminoadipate carrier protein LysW (R09779, EC 3.5.1.130). Catalysed by [amino group carrier protein]-lysine/ornithine hydrolase: CHINAEXTREME04195.

## Phenylalanine biosynthesis, chorismate => phenylpyruvate => phenylalanine (module M00024, partly present)
1. Chorismate <=> Prephenate (R01715, EC 5.4.99.5). Catalysed by chorismate mutase: CHINAEXTREME18155.
2. Prephenate => Phenylpyruvate. Prephenate <=> Phenylpyruvate + H2O + CO2 (R01373, EC 4.2.1.51). Catalysed by prephenate dehydratase: CHINAEXTREME05715.
3. Phenylpyruvate => L-Phenylalanine. L-Phenylalanine + 2-Oxoglutarate <=> Phenylpyruvate + L-Glutamate (R00694, EC 2.6.1.1, 2.6.1.9). Catalysed by aspartate aminotransferase: CHINAEXTREME10220, CHINAEXTREME13150, CHINAEXTREME20140; histidinol-phosphate aminotransferase: CHINAEXTREME12840.

## Tyrosine biosynthesis, chorismate => HPP => tyrosine (module M00025, partly present)
1. Chorismate => Prephenate. Reaction R01715 (CHINAEXTREME18155), as in step 1 of module M00024.
2. Prephenate => 3-(4-Hydroxyphenyl)pyruvate. Prephenate + NAD+ <=> 3-(4-Hydroxyphenyl)pyruvate + CO2 + NADH + H+ (R01728, EC 1.3.1.12). Catalysed by prephenate dehydrogenase: CHINAEXTREME17320.
3. 3-(4-Hydroxyphenyl)pyruvate => L-Tyrosine. L-Tyrosine + 2-Oxoglutarate <=> 3-(4-Hydroxyphenyl)pyruvate + L-Glutamate (R00734, EC 2.6.1.1, 2.6.1.9). Catalysed by aspartate aminotransferase: CHINAEXTREME10220, CHINAEXTREME13150, CHINAEXTREME20140; histidinol-phosphate aminotransferase: CHINAEXTREME12840.

## Serine biosynthesis, glycerate-3P => serine (module M00020, partly present)
1. 3-Phospho-D-glycerate <=> 3-Phosphonooxypyruvate. 3-Phospho-D-glycerate + NAD+ <=> 3-Phosphonooxypyruvate + NADH + H+ (R01513, EC 1.1.1.95). Catalysed by D-3-phosphoglycerate dehydrogenase / 2-oxoglutarate reductase: CHINAEXTREME05515, CHINAEXTREME08365, CHINAEXTREME16290.
2. 3-Phosphonooxypyruvate <=> O-Phospho-L-serine. Reaction R04173. No gene is listed for this step.
3. O-Phospho-L-serine => L-Serine. O-Phospho-L-serine + H2O <=> L-Serine + Orthophosphate (R00582, EC 3.1.3.3). Catalysed by phosphoserine phosphatase: CHINAEXTREME05535.

## Further reactions
* N-Acetyl-L-citrulline => L-Citrulline. N-Acetyl-L-citrulline + H2O <=> Acetate + L-Citrulline (R09107, EC 3.5.1.16). Catalysed by acetylornithine deacetylase: CHINAEXTREME07280.
* L-Threonine => 2-Oxobutanoate. L-Threonine <=> 2-Oxobutanoate + Ammonia (R00996, EC 4.3.1.19). Catalysed by threonine dehydratase: CHINAEXTREME04480, CHINAEXTREME07520.
* L-Methionine => S-Adenosyl-L-methionine. Orthophosphate + Diphosphate + S-Adenosyl-L-methionine <=> ATP + L-Methionine + H2O (R00177, EC 2.5.1.6). Catalysed by S-adenosylmethionine synthetase: CHINAEXTREME15525.
* L-Homocysteine => L-Cystathionine. O-Acetyl-L-serine + L-Homocysteine <=> L-Cystathionine + Acetate (R10305, EC 2.5.1.134). Catalysed by cystathionine beta-synthase (O-acetyl-L-serine): CHINAEXTREME17445.
* L-Cystathionine => L-Cysteine. L-Cystathionine + H2O <=> L-Cysteine + Ammonia + 2-Oxobutanoate (R01001, EC 4.4.1.1). Catalysed by cystathionine gamma-lyase: CHINAEXTREME10005.
* N-Acetylornithine => L-Ornithine. N-Acetylornithine + H2O <=> Acetate + L-Ornithine (R00669, EC 3.5.1.16). Catalysed by acetylornithine deacetylase: CHINAEXTREME07280.
* D-Ribulose 5-phosphate <=> D-Ribose 5-phosphate. D-Ribose 5-phosphate <=> D-Ribulose 5-phosphate (R01056, EC 5.3.1.6). Catalysed by ribose 5-phosphate isomerase A: CHINAEXTREME04705.
* D-Fructose 1,6-bisphosphate <=> D-Glyceraldehyde 3-phosphate. D-Fructose 1,6-bisphosphate <=> Glycerone phosphate + D-Glyceraldehyde 3-phosphate (R01068, EC 4.1.2.13). Catalysed by fructose-bisphosphate aldolase, class I: CHINAEXTREME19225; fructose-bisphosphate aldolase / 2-amino-3,7-dideoxy-D-threo-hept-6-ulosonate synthase: CHINAEXTREME00240.
* L-Arogenate => L-Phenylalanine. L-Arogenate <=> L-Phenylalanine + H2O + CO2 (R00691, EC 4.2.1.51). Catalysed by prephenate dehydratase: CHINAEXTREME05715.
* D-Ribose 5-phosphate => 5-Phospho-alpha-D-ribose 1-diphosphate. ATP + D-Ribose 5-phosphate <=> AMP + 5-Phospho-alpha-D-ribose 1-diphosphate (R01049, EC 2.7.6.1). Catalysed by ribose-phosphate pyrophosphokinase: CHINAEXTREME05460.
* L-Aspartate 4-semialdehyde => L-2,4-Diaminobutanoate. L-Glutamate + L-Aspartate 4-semialdehyde <=> 2-Oxoglutarate + L-2,4-Diaminobutanoate (R06977, EC 2.6.1.76). Catalysed by diaminobutyrate-2-oxoglutarate transaminase: CHINAEXTREME06870.
* 3-Methyl-2-oxobutanoic acid => alpha-Isopropylmalate. alpha-Isopropylmalate + CoA <=> Acetyl-CoA + 3-Methyl-2-oxobutanoic acid + H2O (R01213, EC 2.3.3.13). Catalysed by 2-isopropylmalate synthase: CHINAEXTREME08930.
* alpha-Isopropylmalate => (2R,3S)-3-Isopropylmalate. (2R,3S)-3-Isopropylmalate <=> alpha-Isopropylmalate (R10170, EC 4.2.1.33). Catalysed by 3-isopropylmalate/(R)-2-methylmalate dehydratase large subunit: CHINAEXTREME08905; 3-isopropylmalate/(R)-2-methylmalate dehydratase small subunit: CHINAEXTREME08900.
* (2R,3S)-3-Isopropylmalate => 4-Methyl-2-oxopentanoate. (2R,3S)-3-Isopropylmalate + NAD+ <=> 4-Methyl-2-oxopentanoate + CO2 + NADH + H+ (R10052, EC 1.1.1.85). Catalysed by 3-isopropylmalate dehydrogenase: CHINAEXTREME08885.
* L-Aspartate <=> Oxaloacetate. L-Aspartate + 2-Oxoglutarate <=> Oxaloacetate + L-Glutamate (R00355, EC 2.6.1.1). Catalysed by aspartate aminotransferase: CHINAEXTREME10220, CHINAEXTREME13150, CHINAEXTREME20140.
* L-Aspartate => L-Asparagine. ATP + L-Aspartate + L-Glutamine + H2O <=> AMP + Diphosphate + L-Asparagine + L-Glutamate (R00578, EC 6.3.5.4). Catalysed by asparagine synthase (glutamine-hydrolysing): CHINAEXTREME09590, CHINAEXTREME09970, CHINAEXTREME15415.
* L-Glutamate => L-Glutamine. ATP + L-Glutamate + Ammonia <=> ADP + Orthophosphate + L-Glutamine (R00253, EC 6.3.1.2). Catalysed by glutamine synthetase: CHINAEXTREME07425, CHINAEXTREME17880.
* L-Threonine <=> Glycine. L-Threonine <=> Glycine + Acetaldehyde (R00751, EC 4.1.2.48). Catalysed by threonine aldolase: CHINAEXTREME04270.
* Glycine <=> L-Serine. 5,10-Methylenetetrahydrofolate + Glycine + H2O <=> Tetrahydrofolate + L-Serine (R00945, EC 2.1.2.1). Catalysed by glycine hydroxymethyltransferase: CHINAEXTREME16220.
* L-Serine => Pyruvate. L-Serine <=> Pyruvate + Ammonia (R00220, EC 4.3.1.19). Catalysed by threonine dehydratase: CHINAEXTREME04480, CHINAEXTREME07520.
* D-Fructose 6-phosphate <=> D-Fructose 1,6-bisphosphate. ADP + D-Fructose 6-phosphate <=> AMP + D-Fructose 1,6-bisphosphate (R05805, EC 2.7.1.146). Catalysed by ADP-dependent phosphofructokinase/glucokinase: CHINAEXTREME19235.
* O-Phospho-L-serine => L-Cysteine. O-Phospho-L-serine + Hydrogen sulfide <=> L-Cysteine + Orthophosphate (R07274, EC 2.5.1.47). Catalysed by cysteine synthase: CHINAEXTREME16350.
* O-Acetyl-L-serine => S-Sulfo-L-cysteine. O-Acetyl-L-serine + Thiosulfate <=> S-Sulfo-L-cysteine + Acetate (R03132, EC 2.5.1.144). Catalysed by S-sulfo-L-cysteine synthase (O-acetyl-L-serine-dependent): CHINAEXTREME10365.
* L-Histidinol => L-Histidine. L-Histidinol + 2 NAD+ + H2O <=> L-Histidine + 2 NADH + 2 H+ (R01158, EC 1.1.1.23). Catalysed by histidinol dehydrogenase: CHINAEXTREME14760.
* L-Leucine <=> 4-Methyl-2-oxopentanoate. L-Leucine + 2-Oxoglutarate <=> 4-Methyl-2-oxopentanoate + L-Glutamate (R01090, EC 2.6.1.42). Catalysed by branched-chain amino acid aminotransferase: CHINAEXTREME01340, CHINAEXTREME09190.

## Modules complete in this genome
* Valine/isoleucine biosynthesis, pyruvate => valine / 2-oxobutanoate => isoleucine (M00019)
* Cysteine biosynthesis, serine => cysteine (M00021)
* Tryptophan biosynthesis, chorismate => tryptophan (M00023)
* Histidine biosynthesis, PRPP => histidine (M00026)
* Citrate cycle, first carbon oxidation, oxaloacetate => 2-oxoglutarate (M00010)
* Glycolysis, core module involving three-carbon compounds (M00002)
* PRPP biosynthesis, ribose-5P => PRPP (M00005)
* Threonine biosynthesis, aspartate => homoserine => threonine (M00018)
* Ornithine biosynthesis, mediated by LysW, glutamate => ornithine (M00763)
* Isoleucine biosynthesis, pyruvate => 2-oxobutanoate (M00535)
* Isoleucine biosynthesis, threonine => 2-oxobutanoate => isoleucine (M00570)
* Leucine biosynthesis, 2-oxoisovalerate => 2-oxoisocaproate (M00432)
* Arginine biosynthesis, ornithine => arginine (M00844)
